Cardiolipin Biosynthesis CL(12:0/12:0/22:1(9Z)/26:0) (SMP0005309, PW006107)

Organism: Saccharomyces cerevisiae
Category: Metabolic

Summary:
The biosynthesis of cardiolipin (CL) begins in the endoplasmic reticulum. Glycerone phosphate interacts with an NADPH resulting in the release of NADP and glycerol 3-phosphate. Glycerol 3-phosphate reacts with glycerol-3-phosphate O-acyltransferase resulting in the release of 1-acyl-sn-glycerol 3-phosphate (lysophosphatidic acid or LysoPA). The resulting compound reacts with an acyl-CoA via lysophosphatidate acyltransferase, resulting in the release of a phosphatidic acid (PA or 1,2-diacyl-sn-glycerol 3-phosphate). Phosphatidic acid is transported to the mitochondrial outer membrane. Once in, it gets transported into the mitochondrial inner membrane. The phosphatidic acid reacts with cytidine triphosphate through a phosphatidate cytidyltransferase resulting in the release of a CDP-diacylglycerol (CDP-DG). The resulting compound reacts with a glycerol 3-phosphate through a CDP-diacylglycerol-glycerol-3-phosphate 3-phosphatidyltransferase resulting in the release of cytidine monophosphate and phosphatidylglycerophosphate (PGP). PGP reacts with phosphatidylglycerophosphatase GEP4 resulting in the release of phosphatidylglycerol (PG). PG reacts with a CDP-DG through a cardiolipin synthase resulting in the release of CL and cytidine monophosphate. Cardiolipin remodelling begins with the removal of an acyl chain to form 1-monolysocardiolipin (1-MLCL) via the lipase Cld1p. This is followed by the enzyme Taz1p transferring an acyl chain from a phospholipid (e.g. phosphatidylcholine) to reform cardiolipin.

Reactions:
1. Hydrogen Ion + Glycerone phosphate + NADPH => NADP + Glycerol 3-phosphate
2. (2E)-Hexadecenoyl-CoA + Glycerol 3-phosphate => Coenzyme A + 1-palmitoylglycerol 3-phosphate; enzyme: Glycerol-3-phosphate O-acyltransferase (GPT2, SCT1)
3. Palmityl-CoA + 1-palmitoylglycerol 3-phosphate => Coenzyme A + PA(12:0/12:0); enzyme: oleoyl-CoA: lysophosphatidate acyltransferase (LOA1, ALE1, TGL4, SLC1, TGL5)
4. Transport: PA(12:0/12:0) [Endoplasmic Reticulum] => PA(12:0/12:0) [Mitochondrial Outer Membrane]; transporter: ERMES COMPLEX (MMM1, MDM12, MDM10, MDM34)
5. Transport: PA(12:0/12:0) [Mitochondrial Outer Membrane] => PA(12:0/12:0) [Inner Membrane]; transporter: Ups1/Mdm35p heterodimer (UPS1, MDM35)
6. Cytidine triphosphate + Hydrogen Ion + PA(12:0/12:0) => CDP-DG(12:0/12:0) + Pyrophosphate; enzyme: Phosphatidate cytidylyltransferase (CDS1, TAM41); EC 2.7.7.41
7. CDP-DG(12:0/12:0) + Glycerol 3-phosphate => Cytidine monophosphate + PGP(12:0/12:0) + Hydrogen Ion; enzyme: CDP-diacylglycerol--glycerol-3-phosphate 3-phosphatidyltransferase (PGS1); EC 2.7.8.5
8. Water + PGP(12:0/12:0) => PG(12:0/12:0) + Phosphate; enzyme: Phosphatidylglycerophosphatase GEP4, mitochondrial (GEP4); EC 3.1.3.27
9. PG(12:0/12:0) + CDP-DG(22:1(9Z)/26:0) => Cytidine monophosphate + Hydrogen Ion + CL(12:0/12:0/22:1(9Z)/26:0); enzyme: Cardiolipin synthase (CMP-forming) (CRD1); EC 2.7.8.41
10. CL(12:0/12:0/22:1(9Z)/26:0) => CL(12:0/12:0/22:1(9Z)/26:0) (the change is not specified)
11. CL(12:0/12:0/22:1(9Z)/26:0) => 1-MLCL(0:0/16:0/16:0/16:0); enzyme: lipase Cldp1 (CENPK1137D_3078)
12. 1-MLCL(0:0/16:0/16:0/16:0) => 2-MLCL(16:0/16:0/16:0/0:0)
13. 2-MLCL(16:0/16:0/16:0/0:0) => 2-MLCL(16:0/16:0/16:0/0:0) (the change is not specified)
14. 2-MLCL(16:0/16:0/16:0/0:0) => CL(12:0/12:0/22:1(9Z)/26:0); enzyme: transacylase Taz1p (CENPK1137D_1833)

Proteins:
Glycerol-3-phosphate O-acyltransferase 2 (GPT2, P36148); Glycerol-3-phosphate O-acyltransferase 1 (SCT1, P32784); acyl-CoA:lyso-phospholipid acyltransferase (ALE1, Q08548); Probable 1-acyl-sn-glycerol-3-phosphate acyltransferase (SLC1, P33333); Lipase 4 (TGL4, P36165); Lysophosphatidic acid:oleoyl-CoA acyltransferase 1 (LOA1, Q06508); Lipase 5 (TGL5, Q12043); CDP-diacylglycerol--glycerol-3-phosphate 3-phosphatidyltransferase (PGS1, P25578); Phosphatidate cytidylyltransferase, mitochondrial (TAM41, P53230); Phosphatidylglycerophosphatase GEP4, mitochondrial (GEP4, P38812); Protein UPS1, mitochondrial (UPS1, Q05776); Mitochondrial distribution and morphology protein 34 (MDM34, P53083); Phosphatidate cytidylyltransferase (CDS1, P38221); Mitochondrial distribution and morphology protein 35 (MDM35, O60200); Maintenance of mitochondrial morphology protein 1 (MMM1, P41800); Mitochondrial distribution and morphology protein 10 (MDM10, P18409); Mitochondrial distribution and morphology protein 12 (MDM12, Q92328); Cardiolipin synthase (CMP-forming) (CRD1, Q07560); lipase Cldp1 (CENPK1137D_3078, N1P9W4); transacylase Taz1p (CENPK1137D_1833, N1NWI7)

Metabolites:
(2E)-Hexadecenoyl-CoA; 1-MLCL(0:0/16:0/16:0/16:0); 1-palmitoylglycerol 3-phosphate; 2-MLCL(16:0/16:0/16:0/0:0); CDP-DG(12:0/12:0); CDP-DG(22:1(9Z)/26:0); CL(12:0/12:0/22:1(9Z)/26:0); Coenzyme A; Cytidine monophosphate; Cytidine triphosphate; Glycerol 3-phosphate; Glycerone phosphate; Hydrogen Ion; NADP; NADPH; PA(12:0/12:0); PG(12:0/12:0); PGP(12:0/12:0); Palmityl-CoA; Phosphate; Pyrophosphate; Water